One subsystem of 1156433.12 (emmamglass/ProbioticsAndWomensHealth), a genome-scale metabolic model of Streptococcus ilei: 26 reactions and 39 genes.
The model file names no subsystems; reactions are grouped by the subsystem or pathway that their identifiers have in BiGG, VMH, KEGG or MetaCyc, so a group may be only a fragment of its pathway.
Identifiers like sig:N596_07630 are KEGG genes, often of other species, which seem to stand in for this genome's matching genes.

- Ethanol + NAD ⇌ NADH + H+ + Acetaldehyde in the cytosol. ALCOHOL-DEHYDROG-RXN (EC 1.1.1.1, 1.1.1.71), encoded by sig:N596_07630 or std:SPPN_10495 or ski:D7D50_00800 or ski:D7D50_08870.
- Salicin-6P + H2O ⇌ Saligenin + beta-D-Glucose 6-phosphate in the cytosol. Salicin 6-phosphate glucohydrolase (EC 3.2.1.86), encoded by ssa:SSA_0383 or sip:N597_00675 or ssr:SALIVB_1741 or sig:N596_05630.
- Arbutin-6P + H2O ⇌ Quinol + beta-D-Glucose 6-phosphate in the cytosol. Arbutin 6-phosphate glucohydrolase (EC 3.2.1.86), encoded by ssa:SSA_0383 or sip:N597_00675 or ssr:SALIVB_1741 or sig:N596_05630.
- ATP + beta-D-Glucose ⇌ ADP + H+ + beta-D-Glucose 6-phosphate in the cytosol. Glucokinase (EC 2.7.1.1, 2.7.1.2), encoded by myl:C3E77_01360 or cbe:Cbei_4565 or ski:D7D50_07685 or lga:LGAS_0197 or fmo:C4N19_01680.
- D-glucose-6-phosphate ⇌ beta-D-Glucose 6-phosphate in the cytosol. Glucose-6-Phosphate Isomerase (EC 5.1.3.15, 5.3.1.9), encoded by scp:HMPREF0833_11340 or sig:N596_06595 or eri:EEI45_01100.
- beta-D-Glucose 6-phosphate ⇌ D-fructose-6-phosphate in the cytosol. Glucose-6-Phosphate Isomerase (EC 5.3.1.9), encoded by scp:HMPREF0833_11340 or sig:N596_06595 or eri:EEI45_01100.
- ATP + ALPHA-D-GLUCOSE ⇌ 6-O-phosphonato-alpha-D-glucopyranose + ADP + H+ in the cytosol. ATP:alpha-D-glucose 6-phosphotransferase (EC 2.7.1.1, 2.7.1.2), encoded by myl:C3E77_01360 or cbe:Cbei_4565 or ski:D7D50_07685 or lga:LGAS_0197 or fmo:C4N19_01680.
- 6-O-phosphonato-alpha-D-glucopyranose ⇌ 6-O-phosphonato-beta-D-fructofuranose in the cytosol. RXN-6182 (EC 5.3.1.9), encoded by scp:HMPREF0833_11340 or sig:N596_06595 or eri:EEI45_01100.
- ATP + 6-O-phosphonato-beta-D-fructofuranose ⇌ ADP + H+ + 1,6-di-O-phosphonato-beta-D-fructofuranose in the cytosol. 6-phosphofructokinase (EC 2.7.1.11), encoded by sip:N597_03000.
- 1,6-di-O-phosphonato-beta-D-fructofuranose ⇌ Glycerone-phosphate + Glyceraldehyde3-phosphate in the cytosol. 1,6-Diphosphofructose aldolase (EC 4.1.2.13), encoded by stra:ATM98_08420.
- Glyceraldehyde3-phosphate ⇌ Glycerone-phosphate in the cytosol. Triosephosphate Isomerase (EC 5.3.1.1), encoded by sip:N597_06120.
- NAD + Phosphate + Glyceraldehyde3-phosphate ⇌ NADH + H+ + 1,3-Bisphospho-D-glycerate in the cytosol. 3-phosphoglyceraldehyde dehydrogenase (EC 1.2.1.12, 1.2.1.59), encoded by sip:N597_08090.
- ATP + 3-Phosphoglycerate ⇌ 1,3-Bisphospho-D-glycerate + ADP in the cytosol. 3-PGK (EC 2.7.2.3), encoded by stra:ATM98_06010.
- H2O + 1,6-di-O-phosphonato-beta-D-fructofuranose ⇌ Phosphate + 6-O-phosphonato-beta-D-fructofuranose in the cytosol. D-fructose 1,6-diphosphatase (EC 3.1.3.11), encoded by marr:BKP56_00885.
- Glucose-1-phosphate ⇌ D-glucose-6-phosphate in the cytosol. Phosphoglucomutase (EC 5.4.2.2, 5.4.2.5), encoded by salx:SALLE_v1c03860 or sig:N596_02300.
- 3-Phosphoglycerate ⇌ 2-Phospho-D-glycerate in the cytosol. 2-Phospho-D-glycerate 2,3-phosphomutase (EC 5.4.2.1, 5.4.2.11, 5.4.2.12), encoded by seqi:A6J79_07920 or sip:N597_02125.
- 2-Phospho-D-glycerate ⇌ Phosphoenolpyruvate + H2O in the cytosol. 14-3-2-protein (EC 4.2.1.11), encoded by ski:D7D50_06510.
- ADP + Phosphoenolpyruvate + H+ ⇌ ATP + Pyruvate in the cytosol. ATP:pyruvate 2-O-phosphotransferase (EC 2.7.1.40), encoded by sig:N596_01315.
- Pyruvate + TPP + H+ → CO2 + 2-Hydroxyethyl-ThPP in the cytosol. pyruvate dehydrogenase E1 component alpha subunit (EC 1.2.4.1, 2.2.1.6, 4.1.1.1), encoded by sig:N596_02425 or sig:N596_02420 or sig:N596_09145 or ski:D7D50_01055.
- Lipoamide + 2-Hydroxyethyl-ThPP ⇌ TPP + S-Acetyldihydrolipoamide in the cytosol. 2-(alpha-Hydroxyethyl)thiamine diphosphate:lipoamide (EC 1.2.4.1), encoded by sig:N596_02425 or sig:N596_02420.
- Acetyl-CoA + Dihydrolipoamide ⇌ CoA + S-Acetyldihydrolipoamide in the cytosol. DIHYDLIPACETRANS-RXN (EC 2.3.1.12), encoded by ski:D7D50_08005.
- L-Lactate + NAD ⇌ NADH + Pyruvate + H+ in the cytosol. (S)-Lactate:NAD+ oxidoreductase (EC 1.1.1.27), encoded by sig:N596_02215.
- Oxaloacetate + GTP ⇌ CO2 + GDP + Phosphoenolpyruvate in the cytosol. Gtp:Oxaloacetate Carboxy-Lyase (Adding Gtp;Phosphoenolpyruvate-Forming) (EC 4.1.1.32), encoded by tbz:BK011_03200.
- D-Glucose ⇌ beta-D-Glucose in the cytosol. Aldose 1-epimerase (EC 5.1.3.3), encoded by oci:FEZ18_03305 or ssv:SSU98_0443 or sip:N597_09485.
- Dihydrolipoamide-E + NAD ⇌ Enzyme N6-(lipoyl)lysine + NADH + H+ in the cytosol. Enzyme N6-(Dihydrolipoyl)Lysine:Nad+ Oxidoreductase; Dihydrolipoyl Dehydrogenase (EC 1.8.1.4), encoded by stra:ATM98_02440.
- Oxaloacetate + ITP → CO2 + Phosphoenolpyruvate + IDP in the cytosol. Itp:Oxaloacetate Carboxy-Lyase (Adding Itp; Phosphoenolpyruvate-Forming) (EC 4.1.1.32), encoded by tbz:BK011_03200.

Subsystem: Glycolysis / Gluconeogenesis